AGORA2 Salmonella enterica subsp enterica serovar Enteritidis str 2010K 2599: Lysine metabolism
Organism: Salmonella enterica subsp enterica serovar Enteritidis str 2010K 2599
15 reactions and 12 genes.

reaction | equation | compartment | EC | gene rule | PMID
4-hydroxy-tetrahydrodipicolinate synthase | L-Aspartate 4-semialdehyde + Pyruvate <=> 4-hydroxy-tetrahydrodipicolinate + H2O + H+ | cytosol | - | 1182758.3.2647.peg | -
4-hydroxy-tetrahydrodipicolinate reductase | 4-hydroxy-tetrahydrodipicolinate + H+ + NADH <=> H2O + NAD+ + 2,3,4,5-Tetrahydrodipicolinate | cytosol | - | 1182758.3.3371.peg | -
tetrahydrodipicolinate succinylase | H2O + Succinyl-CoA + 2,3,4,5-Tetrahydrodipicolinate => CoA + N-Succinyl-2-L-amino-6-oxoheptanedioate | cytosol | 2.3.1.117 | 1182758.3.3200.peg | -
succinyldiaminopimelate transaminase | 2-Oxoglutarate + N-Succinyl-LL-2,6-diaminoheptanedioate <=> L-glutamate + N-Succinyl-2-L-amino-6-oxoheptanedioate | cytosol | 2.6.1.17 | 1182758.3.4553_8.peg | -
5-aminopentanoate:2-oxoglutarate aminotransferase | 5-Aminopentanoate + 2-Oxoglutarate <=> L-glutamate + 5-Oxopentanoate | cytosol | 2.6.1.48 | - | -
glutarate-semialdehyde:NAD+ oxidoreductase | H2O + NAD+ + 5-Oxopentanoate <=> Glutarate + 2 H+ + NADH | cytosol | 1.2.1.20 | - | -
glutaryl-CoA synthetase | ATP + CoA + Glutarate => ADP + glutaryl-CoA(5-) + phosphate | cytosol | 6.2.1.6 | - | -
N-acetyl-L,L-diaminopimelate deacetylase | H2O + N6-Acetyl-LL-2,6-diaminoheptanedioate <=> LL-2,6-Diaminoheptanedioate + Acetate | cytosol | 3.5.1.47 | 1182758.3.4395_17.peg | -
diaminopimelate epimerase | LL-2,6-Diaminoheptanedioate <=> meso-2,6-Diaminoheptanedioate | cytosol | 5.1.1.7 | YS1_RS0121685 | -
diaminopimelate decarboxylase | meso-2,6-Diaminoheptanedioate + H+ => CO2 + L-lysine | cytosol | 4.1.1.20 | 1182758.3.2511_21.peg or 1182758.3.2893_21.peg | -
Lysine 2,3-aminomutase (EC 5.4.3.2) | L-lysine <=> (3S)-3,6-Diaminohexanoate | cytosol | 5.4.3.2 | YS1_RS0111200 | -
lysine decarboxylase | H+ + L-lysine => 1,5-Diaminopentane + CO2 | cytosol | 4.1.1.18 | YS1_RS0120660 or YS1_RS0115775 | -
Cadaverine aminotranferase | 1,5-Diaminopentane + 2-Oxoglutarate => L-glutamate + H2O + H+ + Piperideine | cytosol | - | - | -
Piperideine dehydrogenase | 2 H2O + NAD+ + Piperideine => 5-Aminopentanoate + H+ + NADH | cytosol | 1.5.1 | - | -
succinyl-diaminopimelate desuccinylase | H2O + N-Succinyl-LL-2,6-diaminoheptanedioate => LL-2,6-Diaminoheptanedioate + Succinate | cytosol | 3.5.1.18 | 1182758.3.2641.peg | -